Generated by homology with MetaCyc database (JunGeng/Microbiota-D3): UMP biosynthesis I
Organism: Veillonella parvula DSM 2008
4 reactions and 5 genes.

- (S)-dihydroorotate + H2O <=> N-carbamoyl-L-aspartate + H+ in the system. dihydroorotase;dihydrooratase (EC 3.5.2.3), encoded by CKV63_RS02860.
- carbamoyl phosphate + L-aspartate <=> N-carbamoyl-L-aspartate + H+ + phosphate in the system. aspartate carbamoyltransferase;aspartate transcarbamylase (EC 2.1.3.2), encoded by CKV63_RS02855.
- 2 ATP + L-glutamine + hydrogencarbonate + H2O => 2 ADP + carbamoyl phosphate + L-glutamate + 2 H+ + phosphate in the system. carbamoyl phosphate synthase;carbamoyl-phosphate synthetase;carbamoyl phosphate synthetase;glutamine-dependent carbamoyl-phosphate synthase;carbamoyl-phosphate synthase (glutamine-hydrolysing) (EC 6.3.5.5), encoded by carA or carB.
- orotidine 5'-phosphate + H+ => CO2 + UMP in the system. orotidine-5'-phosphate decarboxylase;orotidine 5'-phosphate decarboxylase (EC 4.1.1.23), encoded by pyrF.